SRR9206100.asm1 (Gibbons-Lab/2021_microbiome_course_data): Alanine and Aspartate Metabolism
Organism: an organism or community that the file does not name
9 reactions and 11 genes.
The model file names no subsystems; reactions are grouped by the subsystem or pathway that their identifiers have in BiGG, VMH, KEGG or MetaCyc, so a group may be only a fragment of its pathway.

- L-Alanine ⇌ D-Alanine in the cytosol. Alanine racemase (EC 5.1.1.1), encoded by k141_31_93 or k141_48_5.
- 2-Oxoglutarate + L-Alanine ⇌ L-Glutamate + Pyruvate in the cytosol. L-alanine transaminase (EC 2.6.1.2), encoded by k141_17_36.
- 2-Oxoglutarate + L-Aspartate ⇌ L-Glutamate + Oxaloacetate in the cytosol. Aspartate transaminase (EC 2.6.1.1), encoded by k141_17_36 or k141_59_134 or k141_59_150.
- L-Asparagine + H2O → L-Aspartate + Ammonium in the periplasm. L-asparaginase (EC 3.5.1.1, 3.5.1.38, 3.5.5.4), encoded by k141_141_23.
- L-Asparagine + H2O → L-Aspartate + Ammonium in the cytosol. L-asparaginase (EC 3.5.1.1, 3.5.1.38, 3.5.5.4), encoded by k141_141_23 or k141_33_10.
- L-Aspartate + ATP + L-Glutamine + H2O → AMP + L-Asparagine + L-Glutamate + H+ + Diphosphate in the cytosol. Asparagine synthase (glutamine-hydrolysing) (EC 6.3.5.4), encoded by k141_33_10 or k141_65_7.
- L-Aspartate + ATP + Ammonium → AMP + L-Asparagine + H+ + Diphosphate in the cytosol. Asparagine synthetase (EC 6.3.1.1, 6.3.5.4), encoded by k141_65_7.
- L-Aspartate + H2O + O2 → Hydrogen peroxide + Ammonium + Oxaloacetate in the cytosol. L-aspartate oxidase (EC 1.4.3.16, 1.4.3.2), encoded by k141_101_113 or k141_101_20.
- L-Aspartate → Fumarate + Ammonium in the cytosol. L-aspartase (EC 4.3.1.1), encoded by k141_66_5.

Genes: k141_31_93, k141_48_5, k141_17_36, k141_141_23, k141_33_10, k141_65_7, k141_101_113, k141_101_20, k141_66_5, k141_59_134, k141_59_150